Model Exported from COBRA Toolbox (emilpaulitz/PCM): Glycolysis / Gluconeogenesis
Organism: an organism or community that the file does not name
13 reactions and 12 genes.

reaction | equation | compartment | EC | gene rule | PMID
2-phospho-D-glycerate hydro-lyase (phosphoenolpyruvate-forming) | 2-Phosphoglycerate <=> H2O, water + Phosphoenolpyruvate | chloroplast | 4.2.1.11 | ATYo_0_1G66420 | -
acetaldehyde:NAD+ oxidoreductase | H2O, water + NAD+ + Acetaldehyde => NADH + Acetate + 2 H+, proton | chloroplast | 1.2.1.3, 1.2.1.5 | At4g34240 | -
pyruvate:pyruvate acetaldehydetransferase (decarboxylating); | 2 Pyruvate + H+, proton => CO2, carbon dioxide + 2-Acetolactate | chloroplast | 2.2.1.6 | ATYo_0_3G43890 | -
ATP:D-fructose-6-phosphate 1-phosphotransferase | Adenosine 5-triphosphate + H+, proton + D-Fructose 6-phosphate => Adenosine 5-diphosphate + Fructose 1,6-bisphosphate | chloroplast | 2.7.1.11 | ATYo_0_2G21980 or ATYo_0_5G60240 | -
Pyr kinase | Adenosine 5-diphosphate + Phosphoenolpyruvate + H+, proton => Adenosine 5-triphosphate + Pyruvate | chloroplast | 2.7.1.40 | (ATYo_0_1G39180 and ATYo_0_3G32130) or (ATYo_0_3G32130 and ATYo_0_5G51760) | -
ATP:pyruvate,water phosphotransferase | H2O, water + Adenosine 5-triphosphate + Pyruvate => Orthophosphate + Adenosine 5-monophosphate + Phosphoenolpyruvate + 2 H+, proton | chloroplast | 2.7.9.2 | - | -
alpha-D-Glucose 1-phosphate 1,6-phosphomutase | 2 H+, proton + Glucose 1-phosphate <=> alpha-D-Glucose 6-phosphate | chloroplast | 5.4.2.2 | ATYo_0_5G50690 | -
acetaldehyde:NADP+ oxidoreductase | H2O, water + NADP+ + Acetaldehyde => NADPH + Acetate + 2 H+, proton | chloroplast | 1.2.1.4, 1.2.1.5 | - | -
D-glyceraldehyde 3-phosphate:NADP+ oxidoreductase | H2O, water + NADP+ + Glyceraldehyde 3-phosphate => NADPH + 2 H+, proton + 3-Phosphoglycerate | chloroplast | 1.2.1.9, 1.2.1.90 | - | -
D-phosphoglycerate 2,3-phosphomutase | 2-Phosphoglycerate <=> 3-Phosphoglycerate | chloroplast | 5.4.2.11, 5.4.2.12 | ATYo_0_1G30790 or ATYo_0_1G70230 | -
D-glyceraldehyde-3-phosphate aldose-ketose-isomerase | Glyceraldehyde 3-phosphate <=> glycerone phosphate | chloroplast | 5.3.1.1 | ATYo_0_2G20830 | -
D-glucose 1-epimerase | alpha-D-Glucose <=> beta-D-Glucose | chloroplast | 5.1.3.3 | - | -
rxn00544 | ThPP, Thiamine pyrophosphate + Acetaldehyde => 2-(alpha-Hydroxyethyl)thiamine diphosphate | chloroplast | 4.1.1.1 | - | -

Genes: ATYo_0_3G43890, ATYo_0_1G66420, ATYo_0_2G21980, ATYo_0_5G60240, ATYo_0_5G50690, ATYo_0_2G20830, ATYo_0_1G30790, ATYo_0_1G70230, ATYo_0_1G39180, ATYo_0_3G32130, ATYo_0_5G51760, At4g34240